Histidine Biosynthesis in an organism or community that the file does not name
Subsystem of 2015_10_06_model (marichards/methanococcus), a genome-scale metabolic model of an organism or community that the file does not name. It holds 10 reactions and 12 genes.

1. 5-Amino-2-oxopentanoate:2-oxoglutarate aminotransferase, EC 2.6.1.9
   2-Oxoglutarate + L-histidinol-phosphate <=> L-Glutamate + imidazole acetol-phosphate  (cytosol)
   Genes: mmp1216 and mmp1527
   KEGG R03243

2. 1-(5-Phospho-D-ribosyl)-ATP:pyrophosphate phosphoribosyl-transferase, EC 2.4.2.17
   ATP + PRPP => PPi + Phosphoribosyl-ATP  (cytosol)
   Genes: mmp0947
   KEGG R01071

3. Phosphoribosyl-ATP pyrophosphohydrolase, EC 3.6.1.31
   H2O + Phosphoribosyl-ATP => PPi + Phosphoribosyl-AMP  (cytosol)
   Genes: mmp0280 and mmp0051
   KEGG R04035

4. 1-(5-phospho-D-ribosyl)-AMP 1,6-hydrolase, EC 3.5.4.19
   H2O + Phosphoribosyl-AMP <=> phosphoribosylformiminoaicar-phosphate  (cytosol)
   Genes: mmp0280 and mmp0051
   KEGG R04037

5. N-(5'-Phospho-D-ribosylformimino)-5-amino-1-, EC 5.3.1.16
   phosphoribosylformiminoaicar-phosphate <=> phosphoribulosylformimino-AICAR-phosphate  (cytosol)
   Genes: mmp0417
   KEGG R04640

6. Imidazole-glycerol-3-phosphate synthase, EC 2.4.2.-, 4.1.3.-, 4.3.2.10
   L-Glutamine + phosphoribulosylformimino-AICAR-phosphate => H+ + L-Glutamate + AICAR + D-erythro-imidazol-glycerol-phosphate  (cytosol)
   Genes: (mmp0256 or mmp1082) and (mmp1722 or mmp1083)
   KEGG R04558

7. D-erythro-1-(Imidazol-4-yl)glycerol 3-phosphate hydro-lyase, EC 4.2.1.19
   D-erythro-imidazol-glycerol-phosphate => H2O + imidazole acetol-phosphate  (cytosol)
   Genes: mmp0548
   KEGG R03457

8. L-Histidinol-phosphate phosphohydrolase, EC 3.1.3.15
   H2O + L-histidinol-phosphate => H+ + Phosphate + L-Histidinol  (cytosol)
   Genes: mmp0548
   KEGG R03013

9. L-Histidinol:NAD+ oxidoreductase, EC 1.1.1.23
   NAD + L-Histidinol <=> H+ + NADH + L-Histidinal  (cytosol)
   Genes: mmp0968
   KEGG R03012

10. L-Histidinal:NAD+ oxidoreductase, EC 1.1.1.23
   H2O + NAD + L-Histidinal => 2 H+ + NADH + L-Histidine  (cytosol)
   Genes: mmp0968
   KEGG R01163

Genes: mmp0280, mmp0051, mmp0417, mmp1216, mmp1527, mmp0968, mmp0548, mmp0947, mmp0256, mmp1082, mmp1722, mmp1083